il1_transposed_filled_constrained (YahyaFarooqi/AntiGEM): Nucleotides and nucleic acids
Organism: Bacillus subtilis subsp. subtilis str. 168
3 reactions and 5 genes.
The model file names no subsystems; reactions are grouped by the subsystem or pathway that their identifiers have in BiGG, VMH, KEGG or MetaCyc, so a group may be only a fragment of its pathway.

1. Phosphoribosylformylglycinamidine synthase (PRFGS_1), EC 6.3.5.3
   ATP + N2-Formyl-N1-(5-phospho-D-ribosyl)glycinamide + L-Glutamine + H2O => ADP + 2-(Formamido)-N1-(5-phospho-D-ribosyl)acetamidine + L-Glutamate + 2 H+ + Phosphate  (cytosol)
   Genes: purL [BSU06480] and purQ [BSU06470] and purS [BSU06460]

2. Phosphoribosylaminoimidazole synthetase (PRAIS_1), EC 6.3.3.1
   ATP + 2-(Formamido)-N1-(5-phospho-D-ribosyl)acetamidine => ADP + 5-amino-1-(5-phospho-D-ribosyl)imidazole + H+ + Phosphate  (cytosol)
   Genes: purM [BSU06500]

3. Uridylate kinase (dUMP) (URIDK2r_copy2), EC 2.7.4.13, 2.7.4.4, 2.7.4.9
   ATP + DUMP <=> ADP + DUDP  (cytosol)
   Genes: tmk [BSU00280]